One subsystem of Staphylococcus aureus subsp. aureus COL (ModelSEED/ProjectNotebooks), a genome-scale metabolic model of Staphylococcus aureus subsp. aureus COL: 3 reactions and 3 genes.
The model file names no subsystems; reactions are grouped by the subsystem or pathway that their identifiers have in BiGG, VMH, KEGG or MetaCyc, so a group may be only a fragment of its pathway.

reaction | equation | compartment | EC | gene rule | PMID
6-Amino-2-oxohexanoate cyclation | 2-Oxo-6-aminocaproate → H+ + delta1-Piperideine-2-carboxylate + H2O | cytosol | - | none (spontaneous) | -
L-Lysine carboxy-lyase | L-Lysine + H+ → Cadaverine + CO2 | cytosol | 4.1.1.18 | peg_978 | -
Butanoyl-CoA:(acceptor) 2,3-oxidoreductase | H+ + NADH + Crotonyl-CoA → NAD + Butyryl-CoA | cytosol | 1.3.1.44, 1.3.8.1 | peg_2340 or peg_626 | -

Subsystem: Lysine degradation